One subsystem of output_orthofinder_from_ec042 (PaulineGHG/aucomana), a genome-scale metabolic model of an organism or community that the file does not name: 5 reactions and 6 genes.

- α-D-glucopyranose 1-phosphate + H+ + UTP ⇌ UDP-α-D-glucose + diphosphate in the cytosol. UTP--glucose-1-phosphate uridylyltransferase, encoded by (c1700) or (c2567).
- D-glucopyranose + ATP → D-glucopyranose 6-phosphate + ADP + H+ in the cytosol. Glucokinase, encoded by c2927.
- D-glucopyranose 6-phosphate ⇌ β-D-fructofuranose 6-phosphate in the cytosol. glucose-6-phosphate isomerase, encoded by c4991.
- α-D-glucopyranose 1-phosphate ⇌ D-glucopyranose 6-phosphate in the cytosol. phosphoglucomutase, encoded by c0775.
- a plant soluble heteroglycan + D-glucopyranose ⇌ a plant soluble heteroglycan + maltose in the cytosol. 4-alpha-glucanotransferase, encoded by c4193.

Subsystem: sucrose biosynthesis II